One subsystem of Path2Models BMID000000141935, a genome-scale metabolic model of Flavobacteriaceae bacterium (strain 3519-10): 7 reactions and 6 genes.
The model assigns no subsystems; reactions are grouped by the KEGG pathway of their KEGG reaction, so a group may be only a fragment of its pathway. Arrows are two-way because the pipeline did not curate directions.

1. ATP:thiamine-diphosphate phosphotransferase, EC 2.7.4.15, 2.7.6.2
   Thiamin triphosphate + ADP ⇌ ATP + Thiamine diphosphate  (intracellular)
   Genes: FIC_02266

2. ATP:thiamin-phosphate phosphotransferase, EC 2.7.4.16
   ATP + thiamine(1+) monophosphate(2-) ⇌ ADP + Thiamine diphosphate  (intracellular)
   Genes: FIC_02443 or MetaCyc_GHFZ_2443_MONOMER

3. ATP:thiamine diphosphotransferase, EC 2.7.6.2
   H(+) + AMP + Thiamine diphosphate ⇌ ATP + Thiamine  (intracellular)
   Genes: FIC_02266

4. Thiamin diphosphate phosphohydrolase, EC 3.6.1.15
   H2O + Thiamine diphosphate ⇌ H(+) + thiamine(1+) monophosphate(2-) + phosphate  (intracellular)
   Genes: FIC_02443

5. Thiamin-triphosphate phosphohydrolase, EC 3.6.1.28
   Thiamin triphosphate + H2O ⇌ H(+) + Thiamine diphosphate + phosphate  (intracellular)
   Genes: FIC_02266

6. L-cysteine:[ThiI] sulfurtransferase, EC 2.8.1.7
   L-cysteine zwitterion + [Enzyme]-cysteine ⇌ L-alanine zwitterion + [Enzyme]-S-sulfanylcysteine  (intracellular)
   Genes: FIC_00032 or FIC_00763

7. 1-Deoxy-D-xylulose-5-phosphate pyruvate-lyase (carboxylating), EC 2.2.1.7
   H(+) + pyruvate + D-glyceraldehyde 3-phosphate ⇌ CO(2) + 1-deoxy-D-xylulose 5-phosphate(2-)  (intracellular)
   Genes: MetaCyc_GHFZ_505_MONOMER

Subsystem: Thiamine metabolism